SRR9220433.asm1 (Gibbons-Lab/2021_microbiome_course_data): Lysine degradation
Organism: an organism or community that the file does not name
3 reactions and 4 genes.
The model file names no subsystems; reactions are grouped by the subsystem or pathway that their identifiers have in BiGG, VMH, KEGG or MetaCyc, so a group may be only a fragment of its pathway.

1. BUTCT2
   Acetoacetate + Butanoyl-CoA → Acetoacetyl-CoA + Butyrate (n-C4:0)  (cytosol)
   Genes: k141_34_30 and k141_34_31

2. GCDH
   Glutaryl-CoA mitochondria ⇌ Crotonoyl-CoA + CO2 + H+  (cytosol)
   Genes: k141_63_32

3. OGDE1
   2 Oxoadipate + Lipoamide + H+ → S-Glutaryldihydrolipoamide + CO2  (cytosol)
   Genes: k141_51_56

Genes: k141_34_30, k141_34_31, k141_63_32, k141_51_56